Organism: Bos taurus
Category: Metabolic
Propagated by homology from PW020536

Summary
A triglyceride (TG, triacylglycerol, TAG, or triacylglyceride) is an ester derived from glycerol and three fatty acids. Triglycerides are the main constituents of body fat in humans and other animals, as well as vegetable fat. They are also present in the blood to enable the bidirectional transference of adipose fat and blood glucose from the liver, and are a major component of human skin oils. (Wikipedia) De novo biosynthesis of triglycerides is also known as the phosphatidic acid pathway, and it is mainly associated with the liver and adipose tissue. All membrane-localized enzymes are coloured dark green in the image. First, dihydroxyacetone phosphate (or glycerone phosphate) from glycolysis is used by the cytosolic enzyme glycerol-3-phosphate dehydrogenase [NAD(+)] to synthesize sn-glycerol 3-phosphate. Second, the mitochondrial outer membrane enzyme glycerol-3-phosphate acyltransferase esterifies an acyl-group to the sn-1 position of sn-glycerol 3-phosphate to form 1-acyl-sn-glycerol 3-phosphate (lysophosphatidic acid or LPA). The next three steps are localized to the endoplasmic reticulum membrane. The enzyme 1-acyl-sn-glycerol-3-phosphate acyltransferase converts LPA into phosphatidic acid (1,2-diacyl-sn-glycerol 3-phosphate) by esterifying an acyl-group to the sn-2 position of the glycerol backbone. Next, magnesium-dependent phosphatidate phosphatase catalyzes the conversion of phosphatidic acid into diacylglycerol. Last, the enzyme diacylglycerol O-acyltransferase synthesizes triacylglycerol from diacylglycerol and a fatty acyl-CoA.

Reactions among these elements
1. Dihydroxyacetone phosphate + NADH => Glycerol 3-phosphate + NAD; enzyme: Glycerol-3-phosphate dehydrogenase [NAD(+)], cytoplasmic (GPD1)
2. Docosanoyl-CoA + Glycerol 3-phosphate => Coenzyme A + LysoPA(22:0/0:0); enzyme: Glycerol-3-phosphate acyltransferase (GNPAT)
3. LysoPA(22:0/0:0) + Palmitoleyl-CoA => Coenzyme A + PA(22:0/16:1(9Z)); enzyme: 1-Acyl-sn-glycerol-3-phosphate acyltransferase
4. PA(22:0/16:1(9Z)) + Water => DG(22:0/16:1(9Z)/0:0) + Phosphate; enzyme: Phosphatidate phosphatase
5. DG(22:0/16:1(9Z)/0:0) + Meadoyl-CoA => TG(22:0/16:1(9Z)/20:3(5Z,8Z,11Z)) + Coenzyme A; enzyme: Diacylglycerol O-acyltransferase

Proteins
Glycerol-3-phosphate dehydrogenase [NAD(+)], cytoplasmic (GPD1, Q5EA88)

Metabolites
Coenzyme A; DG(22:0/16:1(9Z)/0:0); Dihydroxyacetone phosphate; Docosanoyl-CoA; Glycerol 3-phosphate; Hydrogen Ion; LysoPA(22:0/0:0); Meadoyl-CoA; NAD; NADH; PA(22:0/16:1(9Z)); Palmitoleyl-CoA; Phosphate; TG(22:0/16:1(9Z)/20:3(5Z,8Z,11Z)); Water

Pathway: De Novo Triacylglycerol Biosynthesis TG(22:0/16:1(9Z)/20:3(5Z,8Z,11Z)) (PW154892)